Organism: Escherichia coli str. K-12 substr. DH10B
Category: Metabolic
Propagated by homology from PW001038

Summary
Phospholipids are membrane components in E. coli. The major phospholipids of E. coli are phosphatidylethanolamine, phosphatidylglycerol, and cardiolipin. All phospholipids contain sn-glycerol-3-phosphate esterified with fatty acids at the sn-1 and sn-2 positions. The reaction starts from a glycerone phosphate (dihydroxyacetone phosphate) produced in glycolysis. The glycerone phosphate is transformed into an sn-glycerol 3-phosphate (glycerol 3 phosphate) by NADPH-driven glycerol-3-phosphate dehydrogenase. sn-Glycerol 3-phosphate is transformed to a 1-acyl-sn-glycerol 3-phosphate (lysophosphatidic acid). This can be achieved by an sn-glycerol-3-phosphate acyltransferase that interacts either with a long-chain acyl-CoA or with an acyl-[acp]. The 1-acyl-sn-glycerol 3-phosphate is transformed into a 1,2-diacyl-sn-glycerol 3-phosphate (phosphatidic acid) through a 1-acylglycerol-3-phosphate O-acyltransferase. This compound is then converted into a CPD-diacylglycerol through a CTP phosphatidate cytididyltransferase. CPD-diacylglycerol can be transformed either into an L-1-phosphatidylserine or an L-1-phosphatidylglycerol-phosphate through a phosphatidylserine synthase or a phosphatidylglycerophosphate synthase, respectively. The L-1-phosphatidylserine transforms into L-1-phosphatidylethanolamine through a phosphatidylserine decarboxylase. On the other hand, L-1-phosphatidylglycerol-phosphate gets transformed into an L-1-phosphatidyl-glycerol through a phosphatidylglycerophosphatase. These 2 products combine to produce a cardiolipin and an ethanolamine. The L-1 phosphatidyl-glycerol can also interact with cardiolipin synthase resulting in a glycerol and a cardiolipin.

Pathway: Phospholipid Biosynthesis CL(14:0/16:0/19:0cycw7/14:0) (PW642115)